Chlorocyclohexane and chlorobenzene degradation in Streptomyces albus J1074
Subsystem of Path2Models BMID000000142451, a genome-scale metabolic model of Streptomyces albus J1074. It holds 8 reactions and 3 genes.
The model assigns no subsystems; reactions are grouped by the KEGG pathway of their KEGG reaction, so a group may be only a fragment of its pathway. Arrows are two-way because the pipeline did not curate directions.

1. 4-carboxymethylenebut-2-en-4-olide lactonohydrolase, EC 3.1.1.45
   H2O + trans-dienelactone <-> H(+) + maleylacetate  (intracellular)
   Genes: XNR_2481

2. 4-Carboxymethylenebut-2-en-4-olide lactonohydrolase, EC 3.1.1.45
   H2O + 4-carboxylatomethylenebut-2-en-4-olide <-> H(+) + maleylacetate  (intracellular)
   Genes: XNR_2481

3. Chloroacetic acid halidohydrolase, EC 3.8.1.10, 3.8.1.2, 3.8.1.3, 3.8.1.9
   H(+) + glycolate + Cl(-) <-> chloroacetate + H2O  (intracellular)
   Genes: XNR_3357

4. 4-carboxymethylenebut-2-en-4-olide lactonohydrolase, EC 3.1.1.45
   H2O + 2,5-dichloro-trans-dienelactone <-> H(+) + 2,5-dichloro-4-oxohex-2-enedioate(2-)  (intracellular)
   Genes: XNR_2481

5. benzene,NADH:oxygene 1,2-oxidoreductase, EC 1.14.12.3
   H(+) + NADH(2-) + benzene + dioxygen <-> cis-1,2-dihydrobenzene-1,2-diol + NAD(+)  (intracellular)
   Genes: XNR_4939

6. R05511, EC 3.1.1.45
   H2O + cis-2-chloro-4-carboxylatomethylenebut-2-en-1,4-olide <-> H(+) + 2-chloromaleylacetate  (intracellular)
   Genes: XNR_2481

7. Protoanemonin lactonohydrolase, EC 3.1.1.45
   H2O + protoanemonin <-> H(+) + cis-Acetylacrylate  (intracellular)
   Genes: XNR_2481

8. 2,3,5-trichlorodienelactone lactonohydrolase, EC 3.1.1.45
   H2O + 2,3,5-Trichlorodienelactone <-> H(+) + 2,3,5-trichloromaleylacetic acid  (intracellular)
   Genes: XNR_2481

Genes: XNR_2481, XNR_3357, XNR_4939